Rectum.out.p_ctg.gfa.seq.fa.len.circular.fa.137 (ParkinsonLab/ChickenGIT_modeling): paraoxon degradation
Organism: an organism or community that the file does not name
3 reactions and 1 gene.

1. rxn03721, EC 3.1.8.1
   H2O + DNTP <-> H+ + PNP + DETP  (cytosol)
   Genes: Rectum_out_p_ctg_gfa_seq_fa_len_circular_1347607_1348320

2. rxn03837, EC 3.1.8.1
   H2O + Paraoxon <-> H+ + PNP + Diethylphosphoric acid  (cytosol)
   Genes: Rectum_out_p_ctg_gfa_seq_fa_len_circular_1347607_1348320

3. rxn11584, EC 3.1.8.1
   H2O + Aryl dialkyl phosphate <-> H+ + Phenol + Dialkyl phosphate  (cytosol)
   Genes: Rectum_out_p_ctg_gfa_seq_fa_len_circular_1347607_1348320